One carbon pool by folate in Clostridium pasteurianum BC1
Subsystem of Clostridium_pasteurianum_BC1_SEED_model (Waschina/gapseqEval), a genome-scale metabolic model of Clostridium pasteurianum BC1. It holds 12 reactions and 9 genes.
The model file names no subsystems; reactions are grouped by the subsystem or pathway that their identifiers have in BiGG, VMH, KEGG or MetaCyc, so a group may be only a fragment of its pathway.

reaction | equation | compartment | EC | gene rule | PMID
5-methyltetrahydrofolate:NADP+ oxidoreductase | NADP + 5-Methyltetrahydrofolate <=> NADPH + H+ + 5-10-Methylenetetrahydrofolate | cytosol_0 | 1.5.1.20 | fig|86416.3.peg.4814 or fig|86416.3.peg.2336 | -
5,10-methylenetetrahydrofolate:NADP+ oxidoreductase | NADP + 5-10-Methylenetetrahydrofolate <=> NADPH + 5-10-Methenyltetrahydrofolate | cytosol_0 | 1.5.1.5 | fig|86416.3.peg.2818 and fig|86416.3.peg.2818 | -
5,10-Methenyltetrahydrofolate 5-hydrolase(decyclizing) | H2O + 5-10-Methenyltetrahydrofolate <=> H+ + 10-Formyltetrahydrofolate | cytosol_0 | 3.5.4.9 | fig|86416.3.peg.4563 or (fig|86416.3.peg.2818 and fig|86416.3.peg.2818) | -
Formate:tetrahydrofolate ligase (ADP-forming) | ATP + Formate + Tetrahydrofolate <=> ADP + Phosphate + 10-Formyltetrahydrofolate | cytosol_0 | 6.3.4.3 | fig|86416.3.peg.4563 | -
5-Formiminotetrahydrofolate ammonia-lyase (cyclizing) | NH3 + 5-10-Methenyltetrahydrofolate => 2 H+ + 5-Formiminotetrahydrofolate | cytosol_0 | 4.3.1.4 | fig|86416.3.peg.3010 | -
rxn03005 | 2 H+ + Tetrahydrofolate + N-Formyl-GAR <=> H2O + 5-10-Methenyltetrahydrofolate + GAR | cytosol_0 | 2.1.2.2 | fig|86416.3.peg.2026 | -
S Aminomethyldihydrolipoylprotein 6S tetrahydrofolate aminomethyltransferase ammonia forming | H2O + 5-10-Methenyltetrahydrofolate <=> H+ + 5-Formyltetrahydrofolate | cytosol_0 | 2.1.2.10 | fig|86416.3.peg.2026 | -
5-Formyltetrahydrofolate:L-glutamate N-formiminotransferase | L-Glutamate + 5-Formyltetrahydrofolate <=> H+ + Tetrahydrofolate + N-Formyl-L-glutamate | cytosol_0 | 2.1.2.5 | fig|86416.3.peg.2432 | -
5,6,7,8-Tetrahydrofolate:NADP+ oxidoreductase | NADP + Tetrahydrofolate <=> NADPH + H+ + Dihydrofolate | cytosol_0 | 1.5.1.3 | fig|86416.3.peg.2339 | -
Dihydrofolate:NADP+ oxidoreductase | NADP + Dihydrofolate <=> NADPH + H+ + Folate | cytosol_0 | 1.5.1.3 | fig|86416.3.peg.2339 | -
5-Formyltetrahydrofolate cyclo-ligase (ADP-forming) | ATP + 5-Formyltetrahydrofolate => ADP + Phosphate + 5-10-Methenyltetrahydrofolate | cytosol_0 | 6.3.3.2 | fig|86416.3.peg.1808 | -
5-methyltetrahydrofolate:NAD+ oxidoreductase | NAD + 5-Methyltetrahydrofolate <=> NADH + H+ + 5-10-Methylenetetrahydrofolate | cytosol_0 | 1.5.1.20 | fig|86416.3.peg.2336 or fig|86416.3.peg.4814 | -

Genes: fig|86416.3.peg.4814, fig|86416.3.peg.2336, fig|86416.3.peg.2818, fig|86416.3.peg.2432, fig|86416.3.peg.4563, fig|86416.3.peg.3010, fig|86416.3.peg.1808, fig|86416.3.peg.2026, fig|86416.3.peg.2339